Ribonucleotide Reduction in an organism or community that the file does not name
Subsystem of 2015_07_24_model (marichards/methanococcus), a genome-scale metabolic model of an organism or community that the file does not name. It holds 4 reactions and 1 gene.

- Reduced thioredoxin + ATP -> Oxidized thioredoxin + H2O + dATP in the cytosol. Ribonucleotide reductase: ATP (EC 1.17.4.2), encoded by mmp0227.
- Reduced thioredoxin + UTP -> Oxidized thioredoxin + H2O + dUTP in the cytosol. Ribonucleotide reductase: UTP (EC 1.17.4.2), encoded by mmp0227.
- Reduced thioredoxin + GTP -> Oxidized thioredoxin + H2O + dGTP in the cytosol. Ribonucleotide reductase: GTP (EC 1.17.4.2), encoded by mmp0227.
- Reduced thioredoxin + CTP -> Oxidized thioredoxin + H2O + dCTP in the cytosol. Ribonucleotide reductase: CTP (EC 1.17.4.2), encoded by mmp0227.